One subsystem of AGORA 1.03 Trabulsiella guamensis ATCC 49490, a genome-scale metabolic model of Trabulsiella guamensis ATCC 49490: 12 reactions and 16 genes.

- 2-Hydroxybutyrate + NAD+ <-> 2-Oxobutanoate + H+ + NADH in the cytosol. 2-Hydroxybutyrate:NAD+ Oxidoreductase (EC 1.1.1.27), encoded by g.244739.CDS.3163.
- 2-Oxobutanoate + CoA -> Formate + Propanoyl-CoA in the cytosol. 2-Oxobutanoate formate lyase (EC 2.3.1, 2.3.1.54), encoded by (g.244739.CDS.1491 or g.244739.CDS.3845 or g.244739.CDS.984 or g.244739.CDS.2768) or g.244739.CDS.1491.
- H2O + Oxaloacetate + Propanoyl-CoA -> 2-methylcitrate(3-) + CoA + H+ in the cytosol. 2-Methylcitrate Synthase (EC 2.3.3.5), encoded by g.244739.CDS.2453.
- phosphate + Propanoyl-CoA -> CoA + Propanoyl phosphate in the cytosol. Phosphate acetyltransferase (EC 2.3.1.222, 2.3.1.8), encoded by g.244739.CDS.2009.
- ADP + Propanoyl phosphate <-> ATP + propionate in the cytosol. Propionate kinase (EC 2.7.2.15), encoded by (g.244739.CDS.2718 or g.244739.CDS.1872) or g.244739.CDS.1872 or g.244739.CDS.1872.
- ATP + CoA + propionate -> ADP + phosphate + Propanoyl-CoA in the cytosol. Acetate Coenzyme A Ligase (ADP-Forming) (EC 6.2.1.13), encoded by g.244739.CDS.2333 and unknown gene.
- (S)-methylmalonyl-CoA(5-) + pyruvate <-> Oxaloacetate + Propanoyl-CoA in the cytosol. S 2 Methyl 3 oxopropanoyl CoA pyruvate carboxyltransferase, encoded by g.244739.CDS.985.
- Malonyl-CoA + pyruvate <-> Acetyl-CoA + Oxaloacetate in the cytosol. Malonyl CoA pyruvate carboxytransferase, encoded by g.244739.CDS.985.
- 3-hydroxypropionate + NAD+ <-> H+ + 3-oxopropanoate + NADH in the cytosol. 3-Hydroxypropionate Dehydrogenase (EC 1.1.1.59), encoded by g.244739.CDS.607.
- CoA + 3-oxopropanoate + NADP+ <-> H+ + Malonyl-CoA + NADPH in the cytosol. 3-Oxopropanoate:NADP+ oxidoreductase (decarboxylating, CoA-acetylating), encoded by g.244739.CDS.2860 or g.244739.CDS.3807.
- acetoacetate + ATP + CoA -> Acetoacetyl-CoA + AMP + Diphosphate in the cytosol. Acetoacetyl Coenzyme A:Acetate Coa-Transferase (EC 6.2.1.16), encoded by g.244739.CDS.94 and unknown gene.
- (Z)-but-2-ene-1,2,3-tricarboxylate + H2O <-> (2S,3R)-3-hydroxybutane-1,2,3-tricarboxylate in the cytosol. 2-Methylisocitrate Dehydratase (EC 4.2.1.99), encoded by g.244739.CDS.715.

Subsystem: Propanoate metabolism